333849.47 (emmamglass/PATHGENN): Glycolysis / Gluconeogenesis
Organism: Enterococcus faecium DO
30 reactions and 66 genes.
The model file names no subsystems; reactions are grouped by the subsystem or pathway that their identifiers have in BiGG, VMH, KEGG or MetaCyc, so a group may be only a fragment of its pathway.
The model names genes by KEGG entries, such as llm:llmg_0627. These are probably homologs, not this organism's own genes.

1. Acetyl-Coa Synthetase (rxn30338_c), EC 6.2.1.1
   ATP + CoA + Acetate → Acetyl-CoA + PPi + AMP + H+  (cytosol)
   Genes: llm:llmg_0627 or tsc:TSC_c07440

2. pyruvate synthase (rxn35453_c), EC 1.2.7.-, 1.2.7.1
   2 Oxidizedferredoxin + CoA + Pyruvate ⇌ 2 Reducedferredoxin + CO2 + Acetyl-CoA + H+  (cytosol)
   Genes: efau:EFAU085_01697

3. DIHYDLIPACETRANS-RXN (rxn38077_c), EC 2.3.1.12
   Dihydrolipoamide + Acetyl-CoA ⇌ CoA + S-Acetyldihydrolipoamide  (cytosol)
   Genes: efc:EFAU004_01092

4. 2-(alpha-Hydroxyethyl)thiamine diphosphate:lipoamide (rxn34254_c), EC 1.2.4.1
   Lipoamide + 2-Hydroxyethyl-ThPP ⇌ TPP + S-Acetyldihydrolipoamide  (cytosol)
   Genes: efc:EFAU004_01094 or efc:EFAU004_01093

5. pyruvate dehydrogenase E1 component alpha subunit (rxn31361_c), EC 1.2.4.1, 2.2.1.6, 4.1.1.1
   Pyruvate + TPP + H+ → 2-Hydroxyethyl-ThPP + CO2  (cytosol)
   Genes: efc:EFAU004_01094 or efc:EFAU004_01093 or efc:EFAU004_01802

6. ATP:oxaloacetate carboxy-lyase (transphosphorylating) (rxn35519_c), EC 4.1.1.49
   Oxaloacetate + ATP ⇌ CO2 + Phosphoenolpyruvate + ADP  (cytosol)
   Genes: efu:HMPREF0351_10504

7. ATP:pyruvate 2-O-phosphotransferase (rxn35242_c), EC 2.7.1.40
   ADP + Phosphoenolpyruvate + H+ ⇌ ATP + Pyruvate  (cytosol)
   Genes: efc:EFAU004_01291

8. (S)-Lactate:NAD+ oxidoreductase (rxn34240_c), EC 1.1.1.27
   L-Lactate + NAD ⇌ NADH + Pyruvate + H+  (cytosol)
   Genes: efc:EFAU004_00945 or efc:EFAU004_02608

9. 14-3-2-protein (rxn37953_c), EC 4.2.1.11
   2-Phospho-D-glycerate ⇌ H2O + Phosphoenolpyruvate  (cytosol)
   Genes: efc:EFAU004_02073

10. ATP:alpha-D-glucose 6-phosphotransferase (rxn38359_c), EC 2.7.1.1, 2.7.1.2
   ATP + ALPHA-D-GLUCOSE ⇌ ADP + H+ + 6-O-phosphonato-alpha-D-glucopyranose  (cytosol)
   Genes: masw:AM586_23275 or ljo:LJ_0195 or bok:DM82_2243 or efc:EFAU004_01749 or ptx:ABW99_20025 or rgu:A4W93_04245 or myl:C3E77_01360

11. Protein-N(pai)-phosphohistidine:sugar N(pai)-phosphotransferase (rxn15363_c), EC 2.7.1.69
   Protein N-pros-phosphohistidine + ALPHA-D-GLUCOSE ⇌ Protein histidine + 6-O-phosphonato-alpha-D-glucopyranose  (cytosol)
   Genes: efc:EFAU004_01279 or efu:HMPREF0351_13036 or efc:EFAU004_01836 or efu:HMPREF0351_13037

12. Protein-N(pai)-phosphohistidine:sugar N(pai)-phosphotransferase (rxn06678_c), EC 2.7.1.69
   Salicin + Protein N-pros-phosphohistidine ⇌ Salicin-6P + Protein histidine  (cytosol)
   Genes: efc:EFAU004_01279 or cbei:LF65_00757 or efu:HMPREF0351_13036 or efc:EFAU004_01836

13. Salicin 6-phosphate glucohydrolase (rxn03482_c), EC 3.2.1.86
   Salicin-6P + H2O ⇌ Saligenin + beta-D-Glucose 6-phosphate  (cytosol)
   Genes: efc:EFAU004_00371 or efc:EFAU004_00325 or efu:HMPREF0351_11990 or efu:HMPREF0351_10627 or efu:HMPREF0351_12922 or sof:NCTC11214_02786 or efc:EFAU004_00368 or efc:EFAU004_02287 or efu:HMPREF0351_11991 or efc:EFAU004_00612 or efc:EFAU004_00602 or efc:EFAU004_01250

14. Arbutin 6-phosphate glucohydrolase (rxn03481_c), EC 3.2.1.86
   Arbutin-6P + H2O ⇌ Quinol + beta-D-Glucose 6-phosphate  (cytosol)
   Genes: efc:EFAU004_00371 or efc:EFAU004_00325 or efu:HMPREF0351_11990 or efu:HMPREF0351_10627 or efu:HMPREF0351_12922 or sof:NCTC11214_02786 or efc:EFAU004_00368 or efc:EFAU004_02287 or efu:HMPREF0351_11991 or efc:EFAU004_00612 or efc:EFAU004_00602 or efc:EFAU004_01250

15. Glucokinase (rxn33404_c), EC 2.7.1.1, 2.7.1.2
   ATP + beta-D-Glucose ⇌ ADP + H+ + beta-D-Glucose 6-phosphate  (cytosol)
   Genes: masw:AM586_23275 or ljo:LJ_0195 or bok:DM82_2243 or efc:EFAU004_01749 or ptx:ABW99_20025 or rgu:A4W93_04245 or myl:C3E77_01360

16. Glucose-6-Phosphate Isomerase (rxn34220_c), EC 5.1.3.15, 5.3.1.9
   D-glucose-6-phosphate ⇌ beta-D-Glucose 6-phosphate  (cytosol)
   Genes: efc:EFAU004_01783 or eri:EEI45_01100

17. Glucose-6-Phosphate Isomerase (rxn33486_c), EC 5.3.1.9
   beta-D-Glucose 6-phosphate ⇌ D-fructose-6-phosphate  (cytosol)
   Genes: efc:EFAU004_01783 or eri:EEI45_01100

18. Protein-N(pai)-phosphohistidine:sugar N(pai)-phosphotransferase (rxn06860_c), EC 2.7.1.69
   Ursin + Protein N-pros-phosphohistidine ⇌ Arbutin-6P + Protein histidine  (cytosol)
   Genes: efc:EFAU004_01279 or cbei:LF65_00757 or efu:HMPREF0351_13036 or efc:EFAU004_01836

19. RXN-6182 (rxn38399_c), EC 5.3.1.9
   6-O-phosphonato-alpha-D-glucopyranose ⇌ 6-O-phosphonato-beta-D-fructofuranose  (cytosol)
   Genes: efc:EFAU004_01783 or eri:EEI45_01100

20. D-fructose 1,6-diphosphatase (rxn30665_c), EC 3.1.3.11
   H2O + 1,6-di-O-phosphonato-beta-D-fructofuranose ⇌ Phosphate + 6-O-phosphonato-beta-D-fructofuranose  (cytosol)
   Genes: efc:EFAU004_02103

21. 6-phosphofructokinase (rxn38004_c), EC 2.7.1.11
   ATP + 6-O-phosphonato-beta-D-fructofuranose ⇌ ADP + H+ + 1,6-di-O-phosphonato-beta-D-fructofuranose  (cytosol)
   Genes: efc:EFAU004_01292

22. 1,6-Diphosphofructose aldolase (rxn38097_c), EC 4.1.2.13
   1,6-di-O-phosphonato-beta-D-fructofuranose ⇌ Glycerone-phosphate + Glyceraldehyde3-phosphate  (cytosol)
   Genes: efc:EFAU004_00695 or efu:HMPREF0351_10721 or efc:EFAU004_00701 or efc:EFAU004_00358

23. Triosephosphate Isomerase (rxn33035_c), EC 5.3.1.1
   Glyceraldehyde3-phosphate ⇌ Glycerone-phosphate  (cytosol)
   Genes: efc:EFAU004_02074

24. 3-phosphoglyceraldehyde dehydrogenase (rxn38113_c), EC 1.2.1.12, 1.2.1.59
   NAD + Phosphate + Glyceraldehyde3-phosphate ⇌ 1,3-Bisphospho-D-glycerate + NADH + H+  (cytosol)
   Genes: efc:EFAU004_02076 or efc:EFAU004_01020

25. 3-PGK (rxn38257_c), EC 2.7.2.3
   ATP + 3-Phosphoglycerate ⇌ ADP + 1,3-Bisphospho-D-glycerate  (cytosol)
   Genes: efc:EFAU004_02075 or dsd:GD606_04755

26. ALCOHOL-DEHYDROG-RXN (rxn38034_c), EC 1.1.1.1, 1.1.1.71
   Ethanol + NAD ⇌ Acetaldehyde + NADH + H+  (cytosol)
   Genes: bal:BACI_c34570 or efc:EFAU004_00239 or efc:EFAU004_00331 or lros:LROSL1_0248 or reh:H16_B1699

27. Phosphoglucomutase (rxn33867_c), EC 5.4.2.2, 5.4.2.5
   Glucose-1-phosphate ⇌ D-glucose-6-phosphate  (cytosol)
   Genes: salx:SALLE_v1c03860 or scou:SCORR_v1c07590 or efu:HMPREF0351_11939 or efu:HMPREF0351_11988

28. 2-Phospho-D-glycerate 2,3-phosphomutase (rxn35234_c), EC 5.4.2.1, 5.4.2.11, 5.4.2.12
   3-Phosphoglycerate ⇌ 2-Phospho-D-glycerate  (cytosol)
   Genes: efc:EFAU004_00087 or efc:EFAU004_01564 or efu:HMPREF0351_10048

29. Aldose 1-epimerase (rxn34185_c), EC 5.1.3.3
   D-Glucose ⇌ beta-D-Glucose  (cytosol)
   Genes: efau:EFAU085_00376 or synp:Syn7502_02178 or efc:EFAU004_00406 or efu:HMPREF0351_10491

30. Enzyme N6-(Dihydrolipoyl)Lysine:Nad+ Oxidoreductase; Dihydrolipoyl Dehydrogenase (rxn31329_c), EC 1.8.1.4
   Dihydrolipoamide-E + NAD ⇌ Enzyme N6-(lipoyl)lysine + NADH + H+  (cytosol)
   Genes: efc:EFAU004_01091